Pathway: Two-component system - Bacillus thuringiensis serovar chinensis CT-43
KEGG pathway btc02020
Organism: Bacillus thuringiensis serovar chinensis CT-43 (Prokaryotes > Bacteria > Bacilli > Bacillus)
Genes are placed on KEGG's reference pathway by orthology. The organism may not use every step.
Class: Environmental Information Processing > Signal transduction

[Interactions and regulation (reference wiring, genes placed by orthology)]
Orthophosphate is linked to phoR/CT43_CH1911 [phoR] (relation type not given).
phoR/CT43_CH1911 [phoR] activates phoP/CT43_CH2857 [phoB1] by phosphorylation.
phoP/CT43_CH2857 [phoB1] induces expression of CT43_CH2988 [ALP]/CT43_CH4363 [ALP].
Potassium cation activates kdpD.

[Genes]
CT43_CH1911: two component system histidine kinase [K07636; EC 2.7.13.3]
phoR (CT43_CH4607): phosphate regulon sensor protein phoR [K07636; EC 2.7.13.3]
CT43_CH2857: two-component response regulator [K07658]
phoP (CT43_CH4608): alkaline phosphatase synthesis transcriptional regulatory protein PhoP [K07658]
CT43_CH2988: alkaline phosphatase [K01077; EC 3.1.3.1]
CT43_CH4363: alkaline phosphatase [K01077; EC 3.1.3.1]
CT43_CH0694: phosphate-binding protein [K02040]
phoX (CT43_CH4288): phosphate-binding protein [K02040]
CT43_CH1583: flagellin [K02406]
CT43_CH1584: flagellin [K02406]
CT43_CH4532: flagellar motor protein MotA [K02556]
kdpD (CT43_CH0718): sensor protein kdpD [K07646; EC 2.7.13.3]
kdpA (CT43_CH0715): potassium-transporting ATPase subunit [K01546]
kdpB (CT43_CH0716): potassium-transporting ATPase subunit [K01547; EC 7.2.2.6]
kdpC (CT43_CH0717): potassium-transporting ATPase [K01548]
